Propanoate metabolism in Chlamydia trachomatis L2b/Ams1
Subsystem of Path2Models BMID000000142068, a genome-scale metabolic model of Chlamydia trachomatis L2b/Ams1. It holds 3 reactions and 6 genes.
The model assigns no subsystems; reactions are grouped by the KEGG pathway of their KEGG reaction, so a group may be only a fragment of its pathway. Arrows are two-way because the pipeline did not curate directions.

reaction | equation | compartment | EC | gene rule | PMID
MNXR358_i: Acetyl-CoA:carbon-dioxide ligase (ADP-forming) | H(+) + malonyl-CoA(5-) + ADP + phosphate ⇌ acetyl-CoA(4-) + ATP + bicarbonate | intracellular | 6.4.1.2 | L2BAMS1_00125 or L2BAMS1_00126 or L2BAMS1_00270 or L2BAMS1_00298 | -
MNXR4958_i: Succinate:CoA ligase (ADP-forming) | ADP + phosphate + succinyl-CoA(5-) ⇌ CoA + succinate(2-) + ATP | intracellular | 6.2.1.4, 6.2.1.5 | L2BAMS1_00874 or L2BAMS1_00875 | -
MNXR55927_i: Succinate:CoA ligase (GDP-forming) | H(+) + CoA + succinate(2-) + GTP ⇌ GDP(2-) + phosphate + succinyl-CoA(5-) | intracellular | 6.2.1.4 | L2BAMS1_00874 or L2BAMS1_00875 | -

Genes: L2BAMS1_00874, L2BAMS1_00875, L2BAMS1_00125, L2BAMS1_00126, L2BAMS1_00270, L2BAMS1_00298